One subsystem of Gut microbiome atlas model msp_0223, a genome-scale metabolic model of [Clostridium] sp. L2-50 (metagenomic species pangenome msp_0223): 48 reactions.
The model file names no subsystems; reactions are grouped by the subsystem or pathway that their identifiers have in BiGG, VMH, KEGG or MetaCyc, so a group may be only a fragment of its pathway.

reaction | equation | compartment | EC | gene rule | PMID
Cytidine-5'-monophosphate phosphoribo(deoxyribo)hydrolase | H2O + CMP <=> ribose-5-phosphate + Cytosine | cytosol | 3.2.2.10 | - | -
Cytidine:orthophosphate alpha-D-ribosyltransferase | Phosphate + H+ + Cytidine <=> Cytosine + Ribose 1-phosphate | cytosol | 2.4.2.2 | - | -
Uridine:orthophosphate ribosyltransferase | Phosphate + H+ + Uridine <=> Uracil + Ribose 1-phosphate | cytosol | 2.4.2.2, 2.4.2.3 | - | -
UMP:pyrophosphate phosphoribosyltransferase | Uracil + PRPP => PPi + UMP | cytosol | 2.4.2.9 | - | -
ATP:nucleoside-phosphate phosphotransferase | ATP + UMP <=> ADP + UDP | cytosol | 2.7.4.4, 2.7.4.14, 2.7.4.22, 2.7.4.- | - | -
Uridine 5'-monophosphate phosphohydrolase | H2O + UMP => Phosphate + H+ + Uridine | cytosol | 3.1.3.5, 3.1.3.5 | - | -
ATP:uridine 5'-phosphotransferase | ATP + Uridine => ADP + UMP | cytosol | 2.7.1.48 | - | -
Orotidine-5'-phosphate carboxy-lyase | H+ + Orotidylic acid <=> CO2 + UMP | cytosol | 4.1.1.23 | - | -
UTP:uridine 5'-phosphotransferase | UTP + Uridine => UDP + UMP | cytosol | 2.7.1.48 | - | -
GTP:uridine 5'-phosphotransferase | GTP + Uridine => GDP + UMP | cytosol | 2.7.1.48 | - | -
ITP:uridine 5'-phosphotransferase | ITP + Uridine => IDP + UMP | cytosol | 2.7.1.48 | - | -
dGTP:uridine 5'-phosphotransferase | dGTP + Uridine => UMP + dGDP | cytosol | 2.7.1.48 | - | -
dUTP:uridine 5'-phosphotransferase | Uridine + dUTP => UMP + dUDP | cytosol | 2.7.1.48 | - | -
ATP:dTMP phosphotransferase | ATP + dUMP <=> ADP + dUDP | cytosol | 2.7.4.4, 2.7.4.9 | - | -
deoxyuridine:orthophosphate 2-deoxy-D-ribosyltransferase | Phosphate + H+ + Deoxyuridine <=> Uracil + deoxyribose-1-phosphate | cytosol | 2.4.2.1, 2.4.2.4, 2.4.2.23, 2.4.2.2 | - | -
Thymidine:orthophosphate deoxyribosyltransferase | Phosphate + H+ + Thymidine <=> Thymine + deoxyribose-1-phosphate | cytosol | 2.4.2.4 | - | -
Cytidine-5'-monophosphate phosphohydrolase | H2O + CMP => Phosphate + H+ + Cytidine | cytosol | 3.1.3.5, 3.1.3.5 | - | -
ATP:cytidine 5'-phosphotransferase | ATP + Cytidine => ADP + CMP | cytosol | 2.7.1.48 | - | -
UTP:cytidine 5'-phosphotransferase | UTP + Cytidine => UDP + CMP | cytosol | 2.7.1.48 | - | -
GTP:cytidine 5'-phosphotransferase | GTP + Cytidine => GDP + CMP | cytosol | 2.7.1.48 | - | -
ITP:cytidine 5'-phosphotransferase | ITP + Cytidine => CMP + IDP | cytosol | 2.7.1.48 | - | -
Cytidine aminohydrolase | H2O + H+ + Cytidine => NH3 + Uridine | cytosol | 3.5.4.5 | - | -
dGTP:cytidine 5'-phosphotransferase | dGTP + Cytidine => CMP + dGDP | cytosol | 2.7.1.48 | - | -
dUTP:cytidine 5'-phosphotransferase | dUTP + Cytidine => CMP + dUDP | cytosol | 2.7.1.48 | - | -
ATP:CMP phosphotransferase | ATP + CMP <=> ADP + CDP | cytosol | 2.7.4.14 | - | -
Carbon-dioxide:L-glutamine amido-ligase (ADP-forming, | H2O + 2 ATP + L-Glutamine + H2CO3 => 2 ADP + Phosphate + L-Glutamate + H+ + Carbamoylphosphate | cytosol | 6.3.5.5 | - | -
Carbamoyl-phosphate:L-aspartate carbamoyltransferase | L-Aspartate + Carbamoylphosphate => Phosphate + 2 H+ + N-Carbamoyl-L-aspartate | cytosol | 2.1.3.2 | - | -
(S)-Dihydroorotate amidohydrolase | H2O + S-Dihydroorotate <=> H+ + N-Carbamoyl-L-aspartate | cytosol | 3.5.2.3 | - | -
N-Carbamoyl-beta-alanine amidohydrolase | H2O + 2 H+ + 3-Ureidopropanoate => CO2 + NH3 + beta-Alanine | cytosol | 3.5.1.6 | - | -
P1,P4-Bis(5'-nucleosyl)-tetraphosphate nucleotidohydrolase | H2O + UppppU => UTP + UMP | cytosol | 3.6.1.17 | - | -
UTP:ammonia ligase(ADP-forming) | ATP + NH3 + UTP <=> ADP + Phosphate + CTP + 2 H+ | cytosol | 6.3.4.2 | - | -
UTP:ammonia ligase(ADP-forming) | H2O + ATP + L-Glutamine + UTP => ADP + Phosphate + L-Glutamate + CTP + 2 H+ | cytosol | 6.3.4.2 | - | -
Ribonucleotide reductase: UTP | UTP + trdrd => H2O + dUTP + trdox | cytosol | 1.17.4.2 | - | -
dUTP nucleotidohydrolase | H2O + dUTP => PPi + dUMP | cytosol | 3.6.1.19, 3.6.1.23 | - | -
5'-nucleotidase (dUMP) | H2O + dUMP => Phosphate + H+ + Deoxyuridine | cytosol | 3.1.3.5, 3.1.3.5 | - | -
ATP:deoxyuridine 5'-phosphotransferase | ATP + Deoxyuridine => ADP + dUMP | cytosol | 2.7.1.21 | - | -
ATP:dTMP phosphotransferase | ATP + dTMP <=> ADP + dTDP | cytosol | 2.7.4.12, 2.7.4.9 | - | -
Deoxycytidine aminohydrolase | H2O + H+ + Deoxycytidine => NH3 + Deoxyuridine | cytosol | 3.5.4.14, 3.5.4.5 | - | -
2',3'-Cyclic UMP 3'-nucleotidohydrolase | H2O + 2',3'-Cyclic UMP => 3'-UMP | cytosol | 3.1.4.16 | - | -
Uridine 3'-monophosphate phosphohydrolase | H2O + 3'-UMP => Phosphate + H+ + Uridine | cytosol | 3.1.3.6 | - | -
2',3'-Cyclic CMP 3'-nucleotidohydrolase | H2O + 2',3'-Cyclic CMP => 3'-CMP | cytosol | 3.1.4.16 | - | -
Cytidine 3'-phosphate phosphohydrolase | H2O + 3'-CMP => Phosphate + H+ + Cytidine | cytosol | 3.1.3.6 | - | -
3-Ureidoisobutyrate amidohydrolase | H2O + 2 H+ + 3-Ureidoisobutyrate => CO2 + NH3 + 3-Aminoisobutanoate | cytosol | 3.5.1.6 | - | -
TRDR | NADP + trdrd => NADPH + H+ + trdox | cytosol | 1.6.4.5, 1.8.1.9 | - | -
2'-Deoxyuridine 5'-diphosphate:oxidized-thioredoxin | UDP + trdrd => H2O + dUDP + trdox | cytosol | 1.17.4.1 | - | -
(S)-Dihydroorotate:oxygen oxidoreductase | O2 + S-Dihydroorotate => H2O2 + Orotate | cytosol | 1.3.3.1, 1.3.99.11 | - | -
(S)-Dihydroorotate:(acceptor) oxidoreductase | NADH + H+ + Orotate => NAD + S-Dihydroorotate | cytosol | 1.3.1.14, 1.3.99.11, 1.3.3.2 | - | -
Orotidine-5'-phosphate:pyrophosphate phosphoribosyltransferase | PRPP + Orotate => PPi + Orotidylic acid | cytosol | 2.4.2.10 | - | -

Subsystem: Pyrimidine metabolism